Path2Models BMID000000140351: Lysine biosynthesis
Organism: Rhodothermus marinus (strain ATCC 43812 / DSM 4252 / R-10)
16 reactions and 22 genes.
The model assigns no subsystems; reactions are grouped by the KEGG pathway of their KEGG reaction, so a group may be only a fragment of its pathway. Arrows are two-way because the pipeline did not curate directions.

reaction | equation | compartment | EC | gene rule | PMID
MNXR861_i: ATP:L-aspartate 4-phosphotransferase | ATP + L-aspartate(1-) <=> 4-phosphonato-L-aspartic acid(2-) + ADP | intracellular | 2.7.2.4 | Rmar_0931 or Rmar_1656 or Rmar_2222 or MetaCyc_GJJ8_1689_MONOMER or MetaCyc_GJJ8_949_MONOMER | -
MNXR832_i: L-Aspartate-4-semialdehyde:NADP+ oxidoreductase (phosphorylating) | H(+) + 4-phosphonato-L-aspartic acid(2-) + NADPH <=> L-aspartate 4-semialdehyde + NADP(+) + phosphate | intracellular | 1.2.1.11 | Rmar_0932 or MetaCyc_GJJ8_950_MONOMER | -
MNXR3044_i: L-Homoserine:NAD+ oxidoreductase | H(+) + NADH(2-) + L-aspartate 4-semialdehyde <=> L-homoserine zwitterion + NAD(+) | intracellular | 1.1.1.3 | Rmar_2222 | -
MNXR3045_i: L-homoserine:NADP+ oxidoreductase | H(+) + L-aspartate 4-semialdehyde + NADPH <=> L-homoserine zwitterion + NADP(+) | intracellular | 1.1.1.3 | Rmar_2222 or MetaCyc_GJJ8_2266_MONOMER | -
MNXR1556_i: 2,3,4,5-Tetrahydrodipicolinate:NADP+ oxidoreductase | H(+) + NADPH + (S)-2,3-dihydrodipicolinate <=> (S)-2,3,4,5-tetrahydrodipicolinate(2-) + NADP(+) | intracellular | 1.3.1.26 | Rmar_1657 | -
MNXR15595_i: 2,3,4,5-Tetrahydrodipicolinate:NAD+ oxidoreductase | H(+) + NADH(2-) + (S)-2,3-dihydrodipicolinate <=> (S)-2,3,4,5-tetrahydrodipicolinate(2-) + NAD(+) | intracellular | 1.3.1.26 | Rmar_1657 | -
MNXR5036_i: Succinyl-CoA:2,3,4,5-tetrahydropyridine-2,6-dicarboxylate N-succinyltransferase | H2O + (S)-2,3,4,5-tetrahydrodipicolinate(2-) + succinyl-CoA(5-) <=> CoA + L-2-succinylamino-6-oxoheptanedioate(3-) | intracellular | 2.3.1.117 | Rmar_1660 | -
MNXR32377_i: N-Succinyl-L-2,6-diaminoheptanedioate:2-oxoglutarate amino-transferase | L-2-succinylamino-6-oxoheptanedioate(3-) + L-glutamate <=> N-(3-carboxylatopropionyl)-LL-2,6-diaminopimelate(2-) + 2-oxoglutarate | intracellular | 2.6.1.17 | MetaCyc_GJJ8_966_MONOMER | -
MNXR4792_i: N-Succinyl-LL-2,6-diaminoheptanedioate amidohydrolase | succinate(2-) + (2S,6S)-2,6-diaminopimelic acid dizwitterion <=> N-(3-carboxylatopropionyl)-LL-2,6-diaminopimelate(2-) + H2O | intracellular | 3.5.1.18 | MetaCyc_GJJ8_1655_MONOMER | -
MNXR15641_i: R04336 | H(+) + H2O + (S)-2,3,4,5-tetrahydrodipicolinate(2-) <=> (S)-2-amino-6-oxopimelate | intracellular | 3.5.99.- | - | -
MNXR61396_i: L-aspartate-4-semialdehyde hydro-lyase [adding pyruvate and cyclizing; (2S,4S)-4-hydroxy-2,3,4,5-tetrahydrodipicolinate-forming] | pyruvate + L-aspartate 4-semialdehyde <=> H(+) + H2O + (4S)-4-hydroxy-2,3,4,5-tetrahydro-(2S)-dipicolinate | intracellular | 4.3.3.-, 4.3.3.7 | Rmar_0494 or Rmar_1658 or MetaCyc_GJJ8_508_MONOMER or MetaCyc_GJJ8_1691_MONOMER | -
MNXR5251_i: UDP-N-acetylmuramoyl-L-alanyl-D-glutamyl-meso-2,6-diaminoheptanedioate:D-alanyl-D-alanine ligase(ADP-forming) | H(+) + UDP-N-acetylmuramoyl-L-alanyl-D-glutamyl-6-carboxy-L-lysyl-D-alanyl-D-alanine + ADP + phosphate <=> UDP-N-acetylmuramoyl-L-alanyl-D-gamma-glutamyl-meso-2,6-diaminoheptanedioate(4-) + ATP + D-alanyl-D-alanine | intracellular | 6.3.2.10, 6.3.2.15 | Rmar_2483 or MetaCyc_GJJ8_2755_MONOMER | -
MNXR5186_i: UDP-N-acetylmuramoyl-L-alanyl-D-glutamate:(L)-meso-2,6-diaminoheptanedioate gamma-ligase (ADP-forming) | H(+) + UDP-N-acetylmuramoyl-L-alanyl-D-gamma-glutamyl-meso-2,6-diaminoheptanedioate(4-) + ADP + phosphate <=> ATP + meso-2,6-diaminopimelic acid dizwitterion + UDP-N-acetylmuramoyl-L-alanyl-D-glutamate(4-) | intracellular | 6.3.2.13 | Rmar_2705 or MetaCyc_GJJ8_2755_MONOMER | -
MNXR1432_i: LL-2,6-Diaminoheptanedioate 2-epimerase | (2S,6S)-2,6-diaminopimelic acid dizwitterion <=> meso-2,6-diaminopimelic acid dizwitterion | intracellular | 5.1.1.7 | Rmar_0755 or MetaCyc_GJJ8_773_MONOMER | -
MNXR1430_i: meso-2,6-diaminoheptanedioate carboxy-lyase (L-lysine-forming) | H(+) + meso-2,6-diaminopimelic acid dizwitterion <=> CO(2) + L-lysinium(1+) | intracellular | 4.1.1.20 | Rmar_1656 or MetaCyc_GJJ8_1689_MONOMER | -
MNXR3441_i: 2-Hydroxybutane-1,2,4-tricarboxylate hydro-lyase | H2O + but-1-ene-1,2,4-tricarboxylate <=> (2R)-homocitrate | intracellular | 4.2.1.114, 4.2.1.36, 4.2.1.79 | Rmar_2084 | -